One subsystem of Path2Models BMID000000142826, a genome-scale metabolic model of Enterococcus faecalis (strain 62): 25 reactions and 38 genes.
The model assigns no subsystems; reactions are grouped by the KEGG pathway of their KEGG reaction, so a group may be only a fragment of its pathway. Arrows are two-way because the pipeline did not curate directions.

1. alpha-D-Glucose 1-phosphate 1,6-phosphomutase, EC 5.4.2.10, 5.4.2.2, 5.4.2.5, 5.4.2.6, 5.4.2.8
   alpha-D-glucose 6-phosphate(2-) <=> alpha-D-glucose 1-phosphate(2-)  (intracellular)
   Genes: EF62_2643

2. UTP:alpha-D-glucose-1-phosphate uridylyltransferase, EC 2.7.7.9
   H(+) + diphosphate(3-) + UDP-D-glucose(2-) <=> H(+) + UTP (3-) + alpha-D-glucose 1-phosphate(2-)  (intracellular)
   Genes: EF62_2121

3. UDP-glucose:alpha-D-galactose-1-phosphate uridylyltransferase, EC 2.7.7.12
   alpha-D-galactose 1-phosphate(2-) + UDP-D-glucose(2-) <=> alpha-D-glucose 1-phosphate(2-) + UDP-alpha-D-galactose  (intracellular)
   Genes: EF62_1524 or EF62_2934

4. UDP-glucose 4-epimerase, EC 5.1.3.2
   UDP-D-glucose(2-) <=> UDP-alpha-D-galactose  (intracellular)
   Genes: EF62_1015 or EF62_1523 or EF62_2466 or EF62_2935

5. UTP:alpha-D-galactose-1-phosphate uridylyltransferase, EC 2.7.7.10
   H(+) + diphosphate(3-) + UDP-alpha-D-galactose <=> H(+) + UTP (3-) + alpha-D-galactose 1-phosphate(2-)  (intracellular)
   Genes: EF62_1524 or EF62_2934

6. ATP:D-galactose 1-phosphotransferase, EC 2.7.1.6
   H(+) + alpha-D-galactose 1-phosphate(2-) + ADP <=> ATP + D-galactopyranose  (intracellular)
   Genes: EF62_1522

7. Lactose galactohydrolase, EC 3.2.1.108, 3.2.1.23
   H2O + lactose <=> D-galactopyranose + alpha-D-glucose  (intracellular)
   Genes: EF62_2866

8. ATP:alpha-D-glucose 6-phosphotransferase, EC 2.7.1.1, 2.7.1.2
   H(+) + alpha-D-glucose 6-phosphate(2-) + ADP <=> ATP + alpha-D-glucose  (intracellular)
   Genes: EF62_2940

9. alpha-D-Glucose 6-phosphate phosphohydrolase, EC 3.1.3.9
   H2O + alpha-D-glucose 6-phosphate(2-) <=> phosphate + alpha-D-glucose  (intracellular)
   Genes: EF62_2940

10. Galactan galactohydrolase, EC 3.2.1.23
   H2O + galactan <=> galactan + D-galactopyranose  (intracellular)
   Genes: EF62_2176

11. UTP:D-Tagatose 6-phosphate 1-phosphotransferase, EC 2.7.1.11
   2 H(+) + D-tagatose 1,6-bisphosphate + UDP <=> UTP (3-) + D-tagatofuranose 6-phosphate(2-)  (intracellular)
   Genes: EF62_1483 or EF62_0866 or EF62_2177

12. ATP:D-tagatose-6-phosphate 1-phosphotransferase, EC 2.7.1.11, 2.7.1.144, 2.7.1.145, 2.7.1.56
   H(+) + D-tagatose 1,6-bisphosphate + ADP <=> ATP + D-tagatofuranose 6-phosphate(2-)  (intracellular)
   Genes: EF62_0866 or EF62_2177 or EF62_1483

13. CTP:D-Tagatose 6-phosphate 1-phosphotransferase, EC 2.7.1.11
   2 H(+) + D-tagatose 1,6-bisphosphate + CDP <=> CTP(3-) + D-tagatofuranose 6-phosphate(2-)  (intracellular)
   Genes: EF62_1483 or EF62_0866 or EF62_2177

14. ITP:D-Tagatose 6-phosphate 1-phosphotransferase, EC 2.7.1.11
   2 H(+) + D-tagatose 1,6-bisphosphate + IDP <=> ITP(3-) + D-tagatofuranose 6-phosphate(2-)  (intracellular)
   Genes: EF62_1483 or EF62_0866 or EF62_2177

15. D-Galactose 6-phosphate ketol-isomerase, EC 5.3.1.26
   D-tagatofuranose 6-phosphate(2-) <=> D-galactose 6-phosphate  (intracellular)
   Genes: EF62_0864 or EF62_0865

16. Lactose 6-phosphate 6-phosphogalactohydrolase, EC 3.2.1.85
   H2O + lactose 6-phosphate <=> beta-D-glucose + D-galactose 6-phosphate  (intracellular)
   Genes: EF62_0870

17. Protein-N(pai)-phosphohistidine:sugar N(pai)-phosphotransferase, EC 2.7.1.69
   2 H(+) + galactitol 1-phosphate + Protein histidine <=> galactitol + Protein N(pi)-phospho-L-histidine  (intracellular)
   Genes: EF62_0936 or EF62_0937 or EF62_0938 or EF62_2595 or EF62_2596 or EF62_2597

18. Protein-N(pai)-phosphohistidine:sugar N(pai)-phosphotransferase, EC 2.7.1.69
   2 H(+) + lactose 6-phosphate + Protein histidine <=> lactose + Protein N(pi)-phospho-L-histidine  (intracellular)
   Genes: EF62_0868 or EF62_0869

19. Protein-N(pai)-phosphohistidine:N-Acetyl-D-galactosamine N(pai)-phosphotransferase, EC 2.7.1.69
   2 H(+) + Protein histidine + N-acetyl-D-galactosamine 6-phosphate <=> N-acetyl-D-galactosamine + Protein N(pi)-phospho-L-histidine  (intracellular)
   Genes: EF62_0119 or EF62_0120 or EF62_0122 or EF62_0123

20. Protein-N(pai)-phosphohistidine:D-Galactosamine N(pai)-phosphotransferase, EC 2.7.1.69
   2 H(+) + D-galactosamine 6-phosphate + Protein histidine <=> Protein N(pi)-phospho-L-histidine + D-Chondrosamine  (intracellular)
   Genes: EF62_0123

21. D-tagatose 1,6-bisphosphate D-glyceraldehyde-3-phosphate-lyase (glycerone-phosphate-forming), EC 4.1.2.40
   D-tagatose 1,6-bisphosphate <=> D-glyceraldehyde 3-phosphate + glycerone phosphate  (intracellular)
   Genes: EF62_0867 or EF62_1069 or EF62_2178

22. Stachyose fructohydrolase, EC 3.2.1.26
   stachyose + H2O <=> beta-D-fructofuranose + manninotriose  (intracellular)
   Genes: EF62_1979

23. sucrose glucohydrolase, EC 3.2.1.10, 3.2.1.20, 3.2.1.26, 3.2.1.48
   sucrose + H2O <=> beta-D-fructofuranose + D-glucopyranose  (intracellular)
   Genes: EF62_1801 or EF62_1978

24. Raffinose fructohydrolase, EC 3.2.1.26
   H2O + raffinose <=> melibiose + beta-D-fructofuranose  (intracellular)
   Genes: EF62_1979

25. D-Galactonate hydro-lyase, EC 4.2.1.6
   D-galactonate <=> 2-dehydro-3-deoxy-D-galactonate + H2O  (intracellular)
   Genes: EF62_0939 or EF62_2594

Genes: EF62_2643, EF62_2940, EF62_2121, EF62_0936, EF62_0937, EF62_0938, EF62_2595, EF62_2596, EF62_2597, EF62_0866, EF62_2177, EF62_1483, EF62_0867, EF62_1069, EF62_2178, EF62_0870, EF62_1979, EF62_1801, EF62_1978, EF62_0868, EF62_0869, EF62_2866, EF62_1015, EF62_1523, EF62_2466, EF62_2935, EF62_1524, EF62_2934, EF62_1522, EF62_0939, EF62_2594, EF62_2176, EF62_0864, EF62_0865, EF62_0119, EF62_0120, EF62_0122, EF62_0123

Subsystem: Galactose metabolism